One subsystem of SRR9220043.asm1 (Gibbons-Lab/2021_microbiome_course_data), a genome-scale metabolic model of an organism or community that the file does not name: 14 reactions and 14 genes.
The model file names no subsystems; reactions are grouped by the subsystem or pathway that their identifiers have in BiGG, VMH, KEGG or MetaCyc, so a group may be only a fragment of its pathway.

- Sedoheptulose 1,7-bisphosphate <=> Dihydroxyacetone phosphate + D-Erythrose 4-phosphate in the cytosol. Sedoheptulose 1,7-bisphosphate D-glyceraldehyde-3-phosphate-lyase (EC 4.1.2.13), encoded by k141_19_11.
- Glyceraldehyde 3-phosphate + Sedoheptulose 7-phosphate <=> D-Erythrose 4-phosphate + D-Fructose 6-phosphate in the cytosol. Transaldolase (EC 2.2.1.2), encoded by k141_12_46.
- D-Erythrose 4-phosphate + D-Xylulose 5-phosphate <=> D-Fructose 6-phosphate + Glyceraldehyde 3-phosphate in the cytosol. Transketolase (EC 2.2.1.1), encoded by k141_12_47.
- Alpha-D-Ribose 5-phosphate + D-Xylulose 5-phosphate <=> Glyceraldehyde 3-phosphate + Sedoheptulose 7-phosphate in the cytosol. Transketolase (EC 2.2.1.1), encoded by k141_12_47.
- D-Glucose 6-phosphate + NADP+ <=> 6-phospho-D-glucono-1,5-lactone + H+ + NADPH in the cytosol. Glucose 6-phosphate dehydrogenase (EC 1.1.1.363, 1.1.1.49), encoded by k141_14_138.
- 6-phospho-D-glucono-1,5-lactone + H2O => 6-Phospho-D-gluconate + H+ in the cytosol. 6-phosphogluconolactonase (EC 3.1.1.31), encoded by k141_14_136 or k141_5_28.
- 6-Phospho-D-gluconate => 2-Dehydro-3-deoxy-D-gluconate 6-phosphate + H2O in the cytosol. 6-phosphogluconate dehydratase (EC 4.2.1.12), encoded by k141_14_244 or k141_8_53.
- 2-Dehydro-3-deoxy-D-gluconate 6-phosphate => Glyceraldehyde 3-phosphate + Pyruvate in the cytosol. 2-dehydro-3-deoxy-phosphogluconate aldolase (EC 4.1.2.14, 4.1.2.55), no gene assigned.
- 6-Phospho-D-gluconate + NADP+ => CO2 + NADPH + D-Ribulose 5-phosphate in the cytosol. Phosphogluconate dehydrogenase (EC 1.1.1.351, 1.1.1.44), encoded by k141_14_141 or k141_21_133.
- D-Ribulose 5-phosphate <=> D-Xylulose 5-phosphate in the cytosol. Ribulose 5-phosphate 3-epimerase (EC 5.1.3.1), encoded by k141_12_89.
- Phosphate + D-Xylulose 5-phosphate => Acetyl phosphate + Glyceraldehyde 3-phosphate + H2O in the cytosol. Phosphoketolase (xylulose-5-phosphate utilizing), encoded by k141_14_78.
- Alpha-D-Ribose 5-phosphate <=> D-Ribulose 5-phosphate in the cytosol. Ribose-5-phosphate isomerase (EC 5.3.1.6), encoded by k141_21_301.
- D-Glucose 6-phosphate <=> Beta D glucose 6 phosphate in the cytosol. Glucose 6 phosphate isomerase (EC 5.1.3.15, 5.3.1.9), encoded by k141_21_169.
- Beta D glucose 6 phosphate + NADP+ => 6-phospho-D-glucono-1,5-lactone + H+ + NADPH in the cytosol. Beta-D-Glucose-6-phosphate NADP+ 1-oxoreductase (EC 1.1.1.363, 1.1.1.49), encoded by k141_14_138.

Subsystem: Pentose phosphate pathway